Geraniol degradation in Clostridium clostridioforme 90A3
Subsystem of AGORA2 Clostridium clostridioforme 90A3, a genome-scale metabolic model of Clostridium clostridioforme 90A3, version 2.01. It holds 4 reactions and 12 genes.

- Geranyl diphosphate + H2O ⇌ (3R)-Linalool + Diphosphate in the cytosol. geranyl-diphosphate diphosphate-lyase [(3R)-linalool-forming], encoded by HMPREF1088_RS21755 or WP_002567726.1 or WP_002586797.1 or HMPREF1088_RS14250.
- H2O + NAD+ + trans-Citral ⇌ Geranic acid + 2 H+ + NADH in the cytosol. geranial:NAD+ oxidoreductase, encoded by HMPREF1088_RS13555 or WP_002583313.1.
- 3-Hydroxy-5-methylhex-4-enoyl-CoA + NAD+ ⇌ 5-Methyl-3-oxo-4-hexenoyl-CoA + H+ + NADH in the cytosol. 3-hydroxy-5-methylhex-4-enoyl-CoA:NAD+ oxidoreductase, encoded by HMPREF1088_RS23765.
- 3-Hydroxy-3-(4-methylpent-3-en-1-yl)glutaryl-CoA ⇌ 7-Methyl-3-oxo-6-octenoyl-CoA + Acetate in the cytosol. 3-hydroxy-3-(4-methylpent-3-en-1-yl)glutaryl-CoA acetate-lyase, encoded by HMPREF1088_RS03035 or HMPREF1088_RS03920 or HMPREF1088_RS18670 or WP_002585914.1 or WP_002585740.1.